One subsystem of Lactobacillus sakei strain MFPB19 (Tjmoutinho/Lactobacillus), a genome-scale metabolic model of Latilactobacillus sakei: 5 reactions and 6 genes.
The model file names no subsystems; reactions are grouped by the subsystem or pathway that their identifiers have in BiGG, VMH, KEGG or MetaCyc, so a group may be only a fragment of its pathway.

reaction | equation | compartment | EC | gene rule | PMID
Methylthioadenosine methylthioribohydrolase | H2O + 5-Methylthioadenosine ⇌ Adenine + 5-Methylthio-D-ribose | cytosol | 3.2.2.16, 3.2.2.9 | 1599__SBML_DOTHSBML_DOT__peg_._886 and 1599__SBML_DOTHSBML_DOT__peg_._886 | -
S-Adenosyl-L-homocysteine homocysteinylribohydrolase | H2O + S-Adenosyl-homocysteine ⇌ Adenine + S-Ribosylhomocysteine | cytosol | 3.2.2.9 | 1599__SBML_DOTHSBML_DOT__peg_._886 and 1599__SBML_DOTHSBML_DOT__peg_._886 | -
ATP:L-methionine S-adenosyltransferase | H2O + ATP + L-Methionine → Phosphate + PPi + S-Adenosyl-L-methionine + H+ | cytosol | 2.5.1.6 | 1599__SBML_DOTHSBML_DOT__peg_._526 | -
3-Mercaptolactate:NAD+ oxidoreductase | NAD + 3-Mercaptolactate ⇌ NADH + H+ + Mercaptopyruvate | cytosol | 1.1.1.27 | 1599__SBML_DOTHSBML_DOT__peg_._1752 or 1599__SBML_DOTHSBML_DOT__peg_._500 | -
S-Adenosyl-L-homocysteine hydrolase | H2O + S-Adenosyl-homocysteine ⇌ Homocysteine + Adenosine | cytosol | 3.3.1.1 | 1599__SBML_DOTHSBML_DOT__peg_._183 or 1599__SBML_DOTHSBML_DOT__peg_._2005 | -

Genes: 1599__SBML_DOTHSBML_DOT__peg_._886, 1599__SBML_DOTHSBML_DOT__peg_._526, 1599__SBML_DOTHSBML_DOT__peg_._1752, 1599__SBML_DOTHSBML_DOT__peg_._500, 1599__SBML_DOTHSBML_DOT__peg_._183, 1599__SBML_DOTHSBML_DOT__peg_._2005

Subsystem: Cysteine and methionine metabolism